One subsystem of blankName (saracardoso/Metabolic_Models), a genome-scale metabolic model of Homo sapiens: 572 reactions and 55 genes (part 3 of 4).

reaction | equation | compartment | EC | gene rule | PMID
efflux of cyclosporine-sulphate into bile | ATP [cytosol] + H2O [cytosol] + cyclosporine-sulphate [cytosol] => ADP [cytosol] + H+ [cytosol] + Pi [cytosol] + cyclosporine-sulphate [extracellular] | several | - | - | 8361996, 8595701, 3276417, 1788988 Closed in the default model.
efflux of cyclosporine-sulphate into hepatic vein | cyclosporine-sulphate [cytosol] => cyclosporine-sulphate [extracellular] | several | - | - | 8361996, 8595701, 3276417, 1788988 Closed in the default model.
sulphation of thiomethyl-acetaminophen conjugate in hepatocytes | PAPS + thiomethyl-conjugate-acetaminophen => H+ + PAP + sulphate-conjugate of thiomethyl-acetaminophen | cytosol | - | - | 1026559 Closed in the default model.
efflux of sulphate-thiomethyl-acetaminophen conjugate into hepatic vein | ATP [cytosol] + H2O [cytosol] + sulphate-conjugate of thiomethyl-acetaminophen [cytosol] => ADP [cytosol] + H+ [cytosol] + Pi [cytosol] + sulphate-conjugate of thiomethyl-acetaminophen [extracellular] | several | - | - | 1026559, 11215692 Closed in the default model.
sulphation of thiomethyl-sulphoxide-conjugate of acetaminophen in hepatocytes | PAPS + thiomethyl-sulphoxide-conjugate-acetaminophen => H+ + PAP + thiomethyl-sulphoxide-acetaminophen-sulphate | cytosol | - | - | 1026559 Closed in the default model.
efflux of thiomethyl-sulphoxide-acetaminophen-sulphate into hepatic vein | ATP [cytosol] + H2O [cytosol] + thiomethyl-sulphoxide-acetaminophen-sulphate [cytosol] => ADP [cytosol] + H+ [cytosol] + Pi [cytosol] + thiomethyl-sulphoxide-acetaminophen-sulphate [extracellular] | several | - | - | 1026559, 11215692 Closed in the default model.
oxidation of tacrolimus in hepatocytes | H+ + NADPH + O2 + Tacrolimus => H2O + NADP+ + 12-HT or M-VI, 12-hydroxy tacrolimus | endoplasmic reticulum | 1.14.13.-, 1.14.14.1 | CYP3A5 or CYP3A4 | 16501005, 12190331, 7536652, 1382896, 17965516
12HTACRitr | 12-HT or M-VI, 12-hydroxy tacrolimus [endoplasmic reticulum] <=> 12-HT or M-VI, 12-hydroxy tacrolimus [cytosol] | several | - | - | -
efflux of 12-hydroxy tacrolimus into intestinal lumen by ABC transporter | ATP [cytosol] + H2O [cytosol] + 12-HT or M-VI, 12-hydroxy tacrolimus [cytosol] => ADP [cytosol] + H+ [cytosol] + Pi [cytosol] + 12-HT or M-VI, 12-hydroxy tacrolimus [extracellular] | several | - | - | 12190331 Closed in the default model.
exit of 12-hydroxy tacrolimus into portal blood | 12-HT or M-VI, 12-hydroxy tacrolimus [cytosol] <=> 12-HT or M-VI, 12-hydroxy tacrolimus [extracellular] | several | - | - | 12676880, 8732283, 12676880
demethylation of 13-O-desmethyl-tacrolimus to 13,31-O-Didesmethyl-tacrolimus in hepatocytes | H+ + SAH + 13-O-desmethyl tacrolimus, 13-DMT or M-I => SAM + 13,31-O-Didesmethyl-tacrolimus | endoplasmic reticulum | - | - | 12190331, 7536652, 17965516 Closed in the default model.
13HTACRitr | 13,31-O-Didesmethyl-tacrolimus [endoplasmic reticulum] => 13,31-O-Didesmethyl-tacrolimus [cytosol] | several | - | - | - Closed in the default model.
efflux of 13,31-O-Didesmethyl-tacrolimus into bile | ATP [cytosol] + H2O [cytosol] + 13,31-O-Didesmethyl-tacrolimus [cytosol] => ADP [cytosol] + H+ [cytosol] + Pi [cytosol] + 13,31-O-Didesmethyl-tacrolimus [extracellular] | several | - | - | 10348790, 17965516, 12190331, 7534100 Closed in the default model.
exit of 13,31-O-Didesmethyl-tacrolimus into hepatic vein | 13,31-O-Didesmethyl-tacrolimus [cytosol] => 13,31-O-Didesmethyl-tacrolimus [extracellular] | several | - | - | 10348790, 17965516, 12190331, 7534100 Closed in the default model.
demethylation of 31-O-desmethyl-tacrolimus to 13,31-O-Didesmethyl-tacrolimus in hepatocytes | H+ + SAH + 31-DMT or M-II, 31-O-desmethyl tacrolimus => SAM + 13,31-O-Didesmethyl-tacrolimus | endoplasmic reticulum | - | - | 12190331, 7536652, 17965516 Closed in the default model.
demthylation of tacrolimus to 13-O-desmethyl tacrolimus in hepatocytes | H+ + SAH + Tacrolimus => SAM + 13-O-desmethyl tacrolimus, 13-DMT or M-I | endoplasmic reticulum | - | - | 16501005, 12190331, 7536652, 1382896 Closed in the default model.
demthylation of 13-O-desmethyl tacrolimus to 13,15-O-didesmethyl tacrolimus in hepatocytes | H+ + SAH + 13-O-desmethyl tacrolimus, 13-DMT or M-I => SAM + 13,15-O-didesmethyl tacrolimus | endoplasmic reticulum | - | - | 16501005, 12190331, 7536652, 1382896 Closed in the default model.
1513TACRitr | 13,15-O-didesmethyl tacrolimus [endoplasmic reticulum] => 13,15-O-didesmethyl tacrolimus [cytosol] | several | - | - | - Closed in the default model.
efflux of 13,15-O-didesmethyl tacrolimus into intestinal lumen by ABC transporter | ATP [cytosol] + H2O [cytosol] + 13,15-O-didesmethyl tacrolimus [cytosol] => ADP [cytosol] + H+ [cytosol] + Pi [cytosol] + 13,15-O-didesmethyl tacrolimus [extracellular] | several | - | - | 12190331 Closed in the default model.
exit of 13,15-O-didesmethyl tacrolimus into portal blood | 13,15-O-didesmethyl tacrolimus [cytosol] => 13,15-O-didesmethyl tacrolimus [extracellular] | several | - | - | 12676880, 8732283, 12676880 Closed in the default model.
13DMTitr | 13-O-desmethyl tacrolimus, 13-DMT or M-I [endoplasmic reticulum] => 13-O-desmethyl tacrolimus, 13-DMT or M-I [cytosol] | several | - | - | - Closed in the default model.
efflux of 13-O-desmethyl tacrolimus into intestinal lumen by ABC transporter | ATP [cytosol] + H2O [cytosol] + 13-O-desmethyl tacrolimus, 13-DMT or M-I [cytosol] => ADP [cytosol] + H+ [cytosol] + Pi [cytosol] + 13-O-desmethyl tacrolimus, 13-DMT or M-I [extracellular] | several | - | - | 12190331 Closed in the default model.
exit of 13-O-desmethyl tacrolimus into portal blood | 13-O-desmethyl tacrolimus, 13-DMT or M-I [cytosol] => 13-O-desmethyl tacrolimus, 13-DMT or M-I [extracellular] | several | - | - | 12676880, 8732283, 12676880 Closed in the default model.
oxidation of 4-OH-midazolam to 1,4-Dihydroxy-midazolam in hepatocytes | H+ + NADPH + O2 + 4-OH-midazolam => H2O + NADP+ + 1,4-Dihydroxy-midazolam | endoplasmic reticulum | 1.14.13.-, 1.14.14.1 | CYP3A5 or CYP3A4 | 8689807, 3196361, 8185679, 18256203, 17635335
14HMDZitr | 1,4-Dihydroxy-midazolam [endoplasmic reticulum] <=> 1,4-Dihydroxy-midazolam [cytosol] | several | - | - | -
efflux of 1,4-Dihydroxy-midazolam into hepatic vein | 1,4-Dihydroxy-midazolam [cytosol] <=> 1,4-Dihydroxy-midazolam [extracellular] | several | - | - | 18256203, 7199324
oxidation of 1-OH-midazolam to 1,4-Dihydroxy-midazolam in hepatocytes | H+ + NADPH + O2 + 1'-OH-midazolam => H2O + NADP+ + 1,4-Dihydroxy-midazolam | endoplasmic reticulum | 1.14.13.-, 1.14.14.1 | CYP3A5 or CYP3A4 | 8689807, 3196361, 8185679, 18256203, 17635335
demthylation of 15-O-desmethyl tacrolimus to 13,15-O-didesmethyl tacrolimus in hepatocytes | H+ + SAH + 15-DMT or M-III, 15-O-desmethyl tacrolimus => SAM + 13,15-O-didesmethyl tacrolimus | endoplasmic reticulum | - | - | 12190331, 7536652, 17965516 Closed in the default model.
demethylation of 15-O-desmethyl tacrolimus to 15, 31-O-Didesmethyl-tacrolimus in hepatocytes | H+ + SAH + 15-DMT or M-III, 15-O-desmethyl tacrolimus => SAM + 15,31-O-Didesmethyl-tacrolimus | endoplasmic reticulum | - | - | 12190331, 7536652, 17965516 Closed in the default model.
1531TACRitr | 15,31-O-Didesmethyl-tacrolimus [endoplasmic reticulum] => 15,31-O-Didesmethyl-tacrolimus [cytosol] | several | - | - | - Closed in the default model.
efflux of 15, 31-O-Didesmethyl-tacrolimus into bile | ATP [cytosol] + H2O [cytosol] + 15,31-O-Didesmethyl-tacrolimus [cytosol] => ADP [cytosol] + H+ [cytosol] + Pi [cytosol] + 15,31-O-Didesmethyl-tacrolimus [extracellular] | several | - | - | 10348790, 17965516, 12190331, 7534100 Closed in the default model.
exit of 15, 31-O-Didesmethyl-tacrolimus into hepatic vein | 15,31-O-Didesmethyl-tacrolimus [cytosol] => 15,31-O-Didesmethyl-tacrolimus [extracellular] | several | - | - | 10348790, 17965516, 12190331, 7534100 Closed in the default model.
demethylation of 31-O-desmethyl tacrolimus to 15, 31-O-Didesmethyl-tacrolimus in hepatocytes | H+ + SAH + 31-DMT or M-II, 31-O-desmethyl tacrolimus => SAM + 15,31-O-Didesmethyl-tacrolimus | endoplasmic reticulum | - | - | 12190331, 7536652, 17965516 Closed in the default model.
demethylation of tacrolimus to 15-O-desmethyl tacrolimus in hepatocytes | H+ + SAH + Tacrolimus => SAM + 15-DMT or M-III, 15-O-desmethyl tacrolimus | endoplasmic reticulum | - | - | 16501005, 12190331, 7536652, 1382896 Closed in the default model.
15DMTitr | 15-DMT or M-III, 15-O-desmethyl tacrolimus [endoplasmic reticulum] => 15-DMT or M-III, 15-O-desmethyl tacrolimus [cytosol] | several | - | - | - Closed in the default model.
efflux of 15-O-desmethyl tacrolimus into intestinal lumen by ABC transporter | ATP [cytosol] + H2O [cytosol] + 15-DMT or M-III, 15-O-desmethyl tacrolimus [cytosol] => ADP [cytosol] + H+ [cytosol] + Pi [cytosol] + 15-DMT or M-III, 15-O-desmethyl tacrolimus [extracellular] | several | - | - | 12190331 Closed in the default model.
exit of 15-O-desmethyl tacrolimus into portal blood | 15-DMT or M-III, 15-O-desmethyl tacrolimus [cytosol] => 15-DMT or M-III, 15-O-desmethyl tacrolimus [extracellular] | several | - | - | 12676880, 8732283, 12676880 Closed in the default model.
glucuronidation of 1-OH-midazolam in enterocytes | UDP-glucuronate + 1'-OH-midazolam => H+ + UDP + 1'-OH-midazolam-glucuronide | endoplasmic reticulum | - | UGT2B4 or UGT2B7 or UGT1A4 | 17998299 Closed in the default model.
1HMDGLUCitr | 1'-OH-midazolam-glucuronide [endoplasmic reticulum] => 1'-OH-midazolam-glucuronide [cytosol] | several | - | - | - Closed in the default model.
oxidation of midazolam to 1-OH-midazolam in hepatocytes | H+ + NADPH + O2 + Midazolam => H2O + NADP+ + 1'-OH-midazolam | endoplasmic reticulum | 1.14.13.-, 1.14.14.1 | CYP3A5 or CYP3A4 | 8689807, 3196361, 8185679, 18256203, 17635335
1OHMDZitr | 1'-OH-midazolam [endoplasmic reticulum] => 1'-OH-midazolam [cytosol] | several | - | - | - Closed in the default model.
efflux of 1-OH-midazolam into portal blood | 1'-OH-midazolam [cytosol] => 1'-OH-midazolam [extracellular] | several | - | - | 17498391 Closed in the default model.
demethylation of tacrolimus to 31-O-desmethyl tacrolimus in hepatocytes | H+ + SAH + Tacrolimus => SAM + 31-DMT or M-II, 31-O-desmethyl tacrolimus | endoplasmic reticulum | - | - | 16501005, 12190331, 7536652, 1382896 Closed in the default model.
31DMTitr | 31-DMT or M-II, 31-O-desmethyl tacrolimus [endoplasmic reticulum] => 31-DMT or M-II, 31-O-desmethyl tacrolimus [cytosol] | several | - | - | - Closed in the default model.
efflux of 31-O-desmethyl tacrolimus into intestinal lumen by ABC transporter | ATP [cytosol] + H2O [cytosol] + 31-DMT or M-II, 31-O-desmethyl tacrolimus [cytosol] => ADP [cytosol] + H+ [cytosol] + Pi [cytosol] + 31-DMT or M-II, 31-O-desmethyl tacrolimus [extracellular] | several | - | - | 12190331 Closed in the default model.
exit of 31-O-desmethyl tacrolimus into portal blood | 31-DMT or M-II, 31-O-desmethyl tacrolimus [cytosol] => 31-DMT or M-II, 31-O-desmethyl tacrolimus [extracellular] | several | - | - | 12676880, 8732283, 12676880 Closed in the default model.
formation of 3,5-dihydrodoil simvastatin | H+ + NADPH + O2 + simvastatin lactone form => NADP+ + 3',5'-dihydrodiol-simvastatin-lactone form | endoplasmic reticulum | 1.14.13.-, 1.14.14.1 | CYP2D6 or CYP3A5 or CYP2C8 or CYP3A4 | 9321523 Closed in the default model.
35DSMVitr | 3',5'-dihydrodiol-simvastatin-lactone form [endoplasmic reticulum] => 3',5'-dihydrodiol-simvastatin-lactone form [cytosol] | several | - | - | - Closed in the default model.
efflux of 3,5-dihydrodiol-simvastatin-lactone form into bile | ATP [cytosol] + H2O [cytosol] + 3',5'-dihydrodiol-simvastatin-lactone form [cytosol] => ADP [cytosol] + H+ [cytosol] + Pi [cytosol] + 3',5'-dihydrodiol-simvastatin-lactone form [extracellular] | several | - | - | - Closed in the default model.
conversion of 3-hydroxy-lovastatin lactone to acid form | H2O + 3''-hydroxy-lovastatin lactone form => H+ + 3''-hydroxy-lovastatin acid form | cytosol | 3.1.1.2 | PON3 | 1929403 Closed in the default model.
release of 3-hydroxy-lovastatin acid form into bile | ATP [cytosol] + H2O [cytosol] + 3''-hydroxy-lovastatin acid form [cytosol] => ADP [cytosol] + H+ [cytosol] + Pi [cytosol] + 3''-hydroxy-lovastatin acid form [extracellular] | several | - | - | 1929403 Closed in the default model.
conversion of 3-hydroxy simvastatin lactone to acid form | H2O + 3'-hydroxy-simvastatin-lactone form => H+ + 3'-hydroxy-simvastatin-acid form | cytosol | 3.1.1.2 | PON3 | 1976071, 9321523 Closed in the default model.
efflux of 3-hydroxy-simvastatin-acid form into bile | ATP [cytosol] + H2O [cytosol] + 3'-hydroxy-simvastatin-acid form [cytosol] => ADP [cytosol] + H+ [cytosol] + Pi [cytosol] + 3'-hydroxy-simvastatin-acid form [extracellular] | several | - | - | - Closed in the default model.
acid catalyzed rearrangement of 6-beta-hydroxy-simvastatin to 3-hydroxy simvastatin | 6'-beta-hydroxy simvastatin lactone => 3'-hydroxy-simvastatin-lactone form | endoplasmic reticulum | 1.14.13.-, 1.14.14.1 | CYP2D6 or CYP3A5 or CYP2C8 or CYP3A4 | 9321523, 9804052, 1976071, 1971563, 15998357, 9217719, 16388406 Closed in the default model.
3HSMVitr | 3'-hydroxy-simvastatin-lactone form [endoplasmic reticulum] => 3'-hydroxy-simvastatin-lactone form [cytosol] | several | - | - | - Closed in the default model.
oxidation of acetaminophen to 3-OH-acetaminophen in hepatocytes | H+ + NADPH + O2 + acetaminophen/paracetamol => H2O + NADP+ + 3-hydroxy-acetaminophen | endoplasmic reticulum | 1.14.13.- | CYP2E1 or CYP2A6 | 11095574 Closed in the default model.
excretion of 4-beta-OH-gliclazide into bile | ATP [cytosol] + H2O [cytosol] + 4-beta-OH-gliclazide [cytosol] => ADP [cytosol] + H+ [cytosol] + Pi [cytosol] + 4-beta-OH-gliclazide [extracellular] | several | - | - | 1794262 Closed in the default model.
oxidation of gliclazide to 4-beta-OH-gliclazide in hepatocytes | H+ + NADPH + O2 + Gliclazide => H2O + NADP+ + 4-beta-OH-gliclazide | endoplasmic reticulum | - | - | 18204476, 1794262, 17517049, 8825191, 3984386 Closed in the default model.
4BHGLZitr | 4-beta-OH-gliclazide [endoplasmic reticulum] => 4-beta-OH-gliclazide [cytosol] | several | - | - | - Closed in the default model.
excretion of 4-beta-OH-gliclazide into hepatic vein | 4-beta-OH-gliclazide [cytosol] => 4-beta-OH-gliclazide [extracellular] | several | - | - | 8825191 Closed in the default model.
efflux of 4-OH-midazolam-glucuronide into hepatic vein | 4-OH-midazolam-glucuronide [cytosol] => 4-OH-midazolam-glucuronide [extracellular] | several | - | - | 18256203, 7199324 Closed in the default model.
glucuronidation of 4-OH-midazolam in enterocytes | UDP-glucuronate + 4-OH-midazolam => H+ + UDP + 4-OH-midazolam-glucuronide | endoplasmic reticulum | - | UGT2B4 or UGT2B7 or UGT1A4 | 8689807, 3196361, 8185679, 18256203, 17998299 Closed in the default model.
4HMDGLUCitr | 4-OH-midazolam-glucuronide [endoplasmic reticulum] => 4-OH-midazolam-glucuronide [cytosol] | several | - | - | - Closed in the default model.
oxidation of midazolam to 4-OH-midazolam in hepatocytes | H+ + NADPH + O2 + Midazolam => H2O + NADP+ + 4-OH-midazolam | endoplasmic reticulum | 1.14.13.-, 1.14.14.1 | CYP3A5 or CYP3A4 | 8689807, 3196361, 8185679, 18256203, 17635335
4OHMDZitr | 4-OH-midazolam [endoplasmic reticulum] => 4-OH-midazolam [cytosol] | several | - | - | - Closed in the default model.
efflux of 4-OH-midazolam into hepatic vein | 4-OH-midazolam [cytosol] => 4-OH-midazolam [extracellular] | several | - | - | 18256203, 7199324 Closed in the default model.
excretion of 6-alpha-OH-gliclazide into bile | ATP [cytosol] + H2O [cytosol] + 6-alpha-OH-gliclazide [cytosol] => ADP [cytosol] + H+ [cytosol] + Pi [cytosol] + 6-alpha-OH-gliclazide [extracellular] | several | - | - | 1794262 Closed in the default model.
oxidation of gliclazide to 6-alpha-OH-gliclazide in hepatocytes | H+ + NADPH + O2 + Gliclazide => H2O + NADP+ + 6-alpha-OH-gliclazide | endoplasmic reticulum | - | - | 18204476, 1794262, 17517049, 8825191, 3984386 Closed in the default model.
6AHGLZitr | 6-alpha-OH-gliclazide [endoplasmic reticulum] => 6-alpha-OH-gliclazide [cytosol] | several | - | - | - Closed in the default model.
excretion of 6-alpha-OH-gliclazide into hepatic vein | 6-alpha-OH-gliclazide [cytosol] => 6-alpha-OH-gliclazide [extracellular] | several | - | - | 8825191 Closed in the default model.
excretion of 6-beta-OH-gliclazide into bile | ATP [cytosol] + H2O [cytosol] + 6-beta-OH-gliclazide [cytosol] => ADP [cytosol] + H+ [cytosol] + Pi [cytosol] + 6-beta-OH-gliclazide [extracellular] | several | - | - | 1794262 Closed in the default model.
excretion of 6-beta-OH-gliclazide-glucuronide into bile | ATP [cytosol] + H2O [cytosol] + 6-beta-OH-gliclazide-glucuronide [cytosol] => ADP [cytosol] + H+ [cytosol] + Pi [cytosol] + 6-beta-OH-gliclazide-glucuronide [extracellular] | several | - | - | 1794262 Closed in the default model.
glucuronidation of 6-beta-OH-gliclazide-glucuronide in hepatocytes | UDP-glucuronate + 6-beta-OH-gliclazide => H+ + UDP + 6-beta-OH-gliclazide-glucuronide | endoplasmic reticulum | - | - | 3984386 Closed in the default model.
6BHGLZGLCitr | 6-beta-OH-gliclazide-glucuronide [endoplasmic reticulum] => 6-beta-OH-gliclazide-glucuronide [cytosol] | several | - | - | - Closed in the default model.
excretion of 6-beta-OH-gliclazide-glucuronide into hepatic vein | 6-beta-OH-gliclazide-glucuronide [cytosol] => 6-beta-OH-gliclazide-glucuronide [extracellular] | several | - | - | 8825191 Closed in the default model.
oxidation of gliclazide to 6-beta-OH-gliclazide in hepatocytes | H+ + NADPH + O2 + Gliclazide => H2O + NADP+ + 6-beta-OH-gliclazide | endoplasmic reticulum | 1.14.13.-, 1.14.14.1 | CYP2D6 or CYP2C9 or CYP2C8 or CYP2C19 | 18204476, 1794262, 17517049, 8825191, 3984386 Closed in the default model.
6BHGLZitr | 6-beta-OH-gliclazide [endoplasmic reticulum] => 6-beta-OH-gliclazide [cytosol] | several | - | - | - Closed in the default model.
excretion of 6-beta-OH-gliclazide into hepatic vein | 6-beta-OH-gliclazide [cytosol] => 6-beta-OH-gliclazide [extracellular] | several | - | - | 8825191 Closed in the default model.
oxidation of 6-exomethylene simvastatin to 6-beta-hydroxy carboxy simvastatin lactone form | NADPH + 2 O2 + 6'-exomethylene-simvastatin-lactone form => H2O2 + NADP+ + 6'-beta-carboxy-simvastatin-lactone form | endoplasmic reticulum | 1.14.13.-, 1.14.14.1 | CYP2D6 or CYP3A5 or CYP2C8 or CYP3A4 | 9321523, 9804052, 1976071, 1971563, 15998357, 9217719, 16388406 Closed in the default model.
oxidation of 6-exomethylene simvastatin to 6-beta-hydroxy methyl simvastatin | H+ + H2O + NADPH + O2 + 6'-exomethylene-simvastatin-lactone form => H2O2 + NADP+ + 6'-beta-hydroxy-methyl-simvastatin-lactone form | endoplasmic reticulum | 1.14.13.-, 1.14.14.1 | CYP2D6 or CYP3A5 or CYP2C8 or CYP3A4 | 9321523, 9804052, 1976071, 1971563, 15998357, 9217719, 16388406 Closed in the default model.
conversion of 6-beta-hydroxy simvastatin lactone to acid form | H2O + 6'-beta-hydroxy simvastatin lactone => H+ + 6'-beta-hydroxy simvastatin acid | cytosol | 3.1.1.2 | PON3 | 1976071, 9321523 Closed in the default model.
efflux of 6-beta-hydroxy simvastatin acid into bile | ATP [cytosol] + H2O [cytosol] + 6'-beta-hydroxy simvastatin acid [cytosol] => ADP [cytosol] + H+ [cytosol] + Pi [cytosol] + 6'-beta-hydroxy simvastatin acid [extracellular] | several | - | - | - Closed in the default model.
oxidation of simvastatin to 6-beta-hydroxy simvastatin | H+ + NADPH + O2 + simvastatin lactone form => H2O + NADP+ + 6'-beta-hydroxy simvastatin lactone | endoplasmic reticulum | 1.14.13.-, 1.14.14.1 | CYP2D6 or CYP3A5 or CYP2C8 or CYP3A4 | 9321523, 9804052, 1976071, 1971563, 15998357, 9217719, 16388406 Closed in the default model.
6HSMVitr | 6'-beta-hydroxy simvastatin lactone [endoplasmic reticulum] => 6'-beta-hydroxy simvastatin lactone [cytosol] | several | - | - | - Closed in the default model.
oxidation of simvastatin to 6-exomethylene lactone form | H+ + NADPH + O2 + simvastatin lactone form => 2 H2O + NADP+ + 6'-exomethylene-simvastatin-lactone form | endoplasmic reticulum | 1.14.13.-, 1.14.14.1 | CYP2D6 or CYP3A5 or CYP2C8 or CYP3A4 | 9321523, 9804052, 1976071, 1971563, 15998357, 9217719, 16388406 Closed in the default model.
excretion of 7-alpha-OH-gliclazide into bile | ATP [cytosol] + H2O [cytosol] + 7-alpha-OH-gliclazide [cytosol] => ADP [cytosol] + H+ [cytosol] + Pi [cytosol] + 7-alpha-OH-gliclazide [extracellular] | several | - | - | 1794262 Closed in the default model.
oxidation of gliclazide to 7-alpha-OH-gliclazide in hepatocytes | H+ + NADPH + O2 + Gliclazide => H2O + NADP+ + 7-alpha-OH-gliclazide | endoplasmic reticulum | - | - | 18204476, 1794262, 17517049, 8825191, 3984386 Closed in the default model.
7AHGLZitr | 7-alpha-OH-gliclazide [endoplasmic reticulum] => 7-alpha-OH-gliclazide [cytosol] | several | - | - | - Closed in the default model.
excretion of 7-alpha-OH-gliclazide into hepatic vein | 7-alpha-OH-gliclazide [cytosol] => 7-alpha-OH-gliclazide [extracellular] | several | - | - | 8825191 Closed in the default model.
excretion of 7-beta-OH-gliclazide into bile | ATP [cytosol] + H2O [cytosol] + 7-beta-OH-gliclazide [cytosol] => ADP [cytosol] + H+ [cytosol] + Pi [cytosol] + 7-beta-OH-gliclazide [extracellular] | several | - | - | 1794262 Closed in the default model.
excretion of 7-beta-OH-gliclazide-glucuronide into bile | ATP [cytosol] + H2O [cytosol] + 7-beta-OH-gliclazide-glucuronide [cytosol] => ADP [cytosol] + H+ [cytosol] + Pi [cytosol] + 7-beta-OH-gliclazide-glucuronide [extracellular] | several | - | - | 1794262 Closed in the default model.
glucuronidation of 7-beta-OH-gliclazide-glucuronide in hepatocytes | UDP-glucuronate + 7-beta-OH-gliclazide => H+ + UDP + 7-beta-OH-gliclazide-glucuronide | endoplasmic reticulum | - | - | 3984386 Closed in the default model.
7BHGLZGLCitr | 7-beta-OH-gliclazide-glucuronide [endoplasmic reticulum] => 7-beta-OH-gliclazide-glucuronide [cytosol] | several | - | - | - Closed in the default model.
excretion of 7-beta-OH-gliclazide-glucuronide into hepatic vein | 7-beta-OH-gliclazide-glucuronide [cytosol] => 7-beta-OH-gliclazide-glucuronide [extracellular] | several | - | - | 8825191 Closed in the default model.
oxidation of gliclazide to 7-beta-OH-gliclazide in hepatocytes | H+ + NADPH + O2 + Gliclazide => H2O + NADP+ + 7-beta-OH-gliclazide | endoplasmic reticulum | 1.14.13.-, 1.14.14.1 | CYP2C9 or CYP2C8 or CYP2C19 | 18204476, 1794262, 17517049, 8825191, 3984386 Closed in the default model.
7BHGLZitr | 7-beta-OH-gliclazide [endoplasmic reticulum] => 7-beta-OH-gliclazide [cytosol] | several | - | - | - Closed in the default model.
excretion of 7-beta-OH-gliclazide into hepatic vein | 7-beta-OH-gliclazide [cytosol] => 7-beta-OH-gliclazide [extracellular] | several | - | - | 8825191 Closed in the default model.
efflux of acetaminophen by P-gp from the enterocytes into lumen | ATP [cytosol] + H2O [cytosol] + acetaminophen/paracetamol [cytosol] => ADP [cytosol] + H+ [cytosol] + Pi [cytosol] + acetaminophen/paracetamol [extracellular] | several | 3.6.3.44 | ABCB1 | 16930294, 20955690 Closed in the default model.
uptake of acetaminophen by enterocytes | acetaminophen/paracetamol [extracellular] => acetaminophen/paracetamol [cytosol] | several | - | - | 8165189, 34689 Closed in the default model.
ACMPitr | acetaminophen/paracetamol [cytosol] => acetaminophen/paracetamol [endoplasmic reticulum] | several | - | - | - Closed in the default model.
glucuronidation of acetaminophen in hepatocytes | UDP-glucuronate + acetaminophen/paracetamol => H+ + UDP + Acetaminophen glucuronide | endoplasmic reticulum | 2.4.1.17 | UGT1A6 or UGT1A9 or UGT1A1 | 11714888, 11215692 Closed in the default model.
ACMPGLUitr | Acetaminophen glucuronide [endoplasmic reticulum] => Acetaminophen glucuronide [cytosol] | several | - | - | - Closed in the default model.
efflux of acetaminophen-glucuronide-conjugate from enterocytes into portal blood | ATP [cytosol] + H2O [cytosol] + Acetaminophen glucuronide [cytosol] => ADP [cytosol] + H+ [cytosol] + Pi [cytosol] + Acetaminophen glucuronide [extracellular] | several | - | ABCC3 | -
uptake of acetaminophen-glucuronide-conjugate by the hepatocytes | ATP [cytosol] + H2O [cytosol] + Acetaminophen glucuronide [extracellular] => ADP [cytosol] + H+ [cytosol] + Pi [cytosol] + Acetaminophen glucuronide [cytosol] | several | - | ABCC3 | -
NAPQIhr | H+ + NADPH + O2 + acetaminophen/paracetamol => 2 H2O + NADP+ + NAPQI | endoplasmic reticulum | - | - | - Closed in the default model.
TMACMPhr | 5 H+ + 6 NADPH + O2 + SAM + NAPQI + PAPS => 5 H2O + 6 NADP+ + SAH + thiomethyl-conjugate-acetaminophen + PAP | endoplasmic reticulum | - | - | - Closed in the default model.
PAPitr | PAP [endoplasmic reticulum] => PAP [cytosol] | several | - | - | - Closed in the default model.
glucuronidation of thiomethyl-acetaminophen conjugate in hepatocytes | UDP-glucuronate + thiomethyl-conjugate-acetaminophen => H+ + UDP + glucuronide-thiomethyl-acetaminophen conjugate | endoplasmic reticulum | - | - | 1026559 Closed in the default model.
formation of thiomethyl-sulphoxide-conjugate of acetaminophen in hepatocytes | H+ + NADPH + O2 + thiomethyl-conjugate-acetaminophen => H2O + NADP+ + thiomethyl-sulphoxide-conjugate-acetaminophen | endoplasmic reticulum | - | - | 11215692 Closed in the default model.
glucuronidation of thiomethyl-sulphoxide-conjugate of acetaminophen in hepatocytes | UDP-glucuronate + thiomethyl-sulphoxide-conjugate-acetaminophen => H+ + UDP + thiomethyl-sulphoxide-acetaminophen-glucuronide | endoplasmic reticulum | - | - | 1026559 Closed in the default model.
THSACMPitr | thiomethyl-sulphoxide-conjugate-acetaminophen [endoplasmic reticulum] => thiomethyl-sulphoxide-conjugate-acetaminophen [cytosol] | several | - | - | - Closed in the default model.
TMACMPitr | thiomethyl-conjugate-acetaminophen [endoplasmic reticulum] => thiomethyl-conjugate-acetaminophen [cytosol] | several | - | - | - Closed in the default model.
uptake of acetaminophen by the hepatocytes | ATP [cytosol] + H2O [cytosol] + acetaminophen/paracetamol [extracellular] => ADP [cytosol] + H+ [cytosol] + Pi [cytosol] + acetaminophen/paracetamol [cytosol] | several | - | ABCC3 | -
uptake of acetaminophen-glutathione-conjugate into the enterocytes | acetaminophen-glutathione-conjugate [extracellular] => acetaminophen-glutathione-conjugate [cytosol] | several | - | - | 533560 Closed in the default model.
efflux of acetaminophen-glutathione-conjugate from enterocytes into portal blood | ATP [cytosol] + H2O [cytosol] + acetaminophen-glutathione-conjugate [cytosol] => ADP [cytosol] + H+ [cytosol] + Pi [cytosol] + acetaminophen-glutathione-conjugate [extracellular] | several | - | ABCC3 | -
uptake of acetaminophen-glutathione-conjugate by the hepatocytes | ATP [cytosol] + H2O [cytosol] + acetaminophen-glutathione-conjugate [extracellular] => ADP [cytosol] + H+ [cytosol] + Pi [cytosol] + acetaminophen-glutathione-conjugate [cytosol] | several | - | ABCC3 | -
ACMPGLUTitr | acetaminophen-glutathione-conjugate [cytosol] => acetaminophen-glutathione-conjugate [endoplasmic reticulum] | several | - | - | - Closed in the default model.
ACMPGLUTTRsc | acetaminophen-glutathione-conjugate => glutamate + cysteine-conjugate-acetaminophen + glycine | endoplasmic reticulum | - | - | - Closed in the default model.
GLYitr | glycine [endoplasmic reticulum] => glycine [cytosol] | several | - | - | - Closed in the default model.
CYSACMPitr | cysteine-conjugate-acetaminophen [endoplasmic reticulum] => cysteine-conjugate-acetaminophen [cytosol] | several | - | - | - Closed in the default model.
acetylation of cysteine-conjugate-acetaminophen in hepatocytes | acetyl-CoA + cysteine-conjugate-acetaminophen => CoA + H+ + acetaminophen-mercapturate-conjugate/N-acetyl-cysteine-acetaminophen | cytosol | - | - | 11215692 Closed in the default model.
efflux of acetaminophen-mercapturate-conjugate from enterocytes into portal blood | ATP [cytosol] + H2O [cytosol] + acetaminophen-mercapturate-conjugate/N-acetyl-cysteine-acetaminophen [cytosol] => ADP [cytosol] + H+ [cytosol] + Pi [cytosol] + acetaminophen-mercapturate-conjugate/N-acetyl-cysteine-acetaminophen [extracellular] | several | - | ABCC3 | -
uptake of acetaminophen-mercapturate-conjugate by the hepatocytes | ATP [cytosol] + H2O [cytosol] + acetaminophen-mercapturate-conjugate/N-acetyl-cysteine-acetaminophen [extracellular] => ADP [cytosol] + H+ [cytosol] + Pi [cytosol] + acetaminophen-mercapturate-conjugate/N-acetyl-cysteine-acetaminophen [cytosol] | several | - | ABCC3 | -
efflux of cysteine-conjugate-acetaminophen into hepatic vein | ATP [cytosol] + H2O [cytosol] + cysteine-conjugate-acetaminophen [cytosol] => ADP [cytosol] + H+ [cytosol] + Pi [cytosol] + cysteine-conjugate-acetaminophen [extracellular] | several | - | - | 1026559, 11215692 Closed in the default model.
alternative pathway for formation of AM19 from AM1 in hepatocytes | H+ + NADPH + O2 + AM1 (cyclosporine) => H2O + NADP+ + AM19 (cyclosporine) | endoplasmic reticulum | 1.14.13.-, 1.14.14.1 | CYP3A5 or CYP3A4 | 8595701
AM19CSitr | AM19 (cyclosporine) [endoplasmic reticulum] <=> AM19 (cyclosporine) [cytosol] | several | - | - | -
efflux of AM19-cyclosporine into bile | ATP [cytosol] + H2O [cytosol] + AM19 (cyclosporine) [cytosol] => ADP [cytosol] + H+ [cytosol] + Pi [cytosol] + AM19 (cyclosporine) [extracellular] | several | - | - | 8361996, 8595701, 3276417, 1788988 Closed in the default model.
efflux of AM19-cyclosporine into hepatic vein | AM19 (cyclosporine) [cytosol] <=> AM19 (cyclosporine) [extracellular] | several | - | - | 8361996, 8595701, 3276417, 1788988
oxidation of AM9 to AM19 (cyclosporine) in hepatocytes | H+ + NADPH + O2 + AM9 (cyclosporine) => H2O + NADP+ + AM19 (cyclosporine) | endoplasmic reticulum | - | - | 8361996, 2568911, 10503812 Closed in the default model.
demethylation of AM1A to AM1A4N in hepatocytes | H+ + SAH + AM1A (cyclosporine) => SAM + AM1A4N (cyclosporine) | cytosol | - | - | 8361996, 2568911, 10503812 Closed in the default model.
efflux of AM1A4N-cyclosporine into bile | ATP [cytosol] + H2O [cytosol] + AM1A4N (cyclosporine) [cytosol] => ADP [cytosol] + H+ [cytosol] + Pi [cytosol] + AM1A4N (cyclosporine) [extracellular] | several | - | - | 1788988, 8361996, 8595701, 3276417 Closed in the default model.
oxidation of AM1c to AM1Ac in hepatocytes (alternative mechanism) | O2 + AM1c (cyclosporine) => H+ + H2O + AM1Ac (cyclosporine) | endoplasmic reticulum | - | - | 8595701, 8361996 Closed in the default model.
formation of AM1A-cyclosporine in hepatocytes | NADPH + O2 + AM1AL (cyclosporine) => H2O + NADP+ + AM1A (cyclosporine) | endoplasmic reticulum | - | - | 8361996, 2568911, 10503812 Closed in the default model.
AM1ACSitr | AM1A (cyclosporine) [endoplasmic reticulum] => AM1A (cyclosporine) [cytosol] | several | - | - | - Closed in the default model.
efflux of AM1A-cyclosporine into bile | ATP [cytosol] + H2O [cytosol] + AM1A (cyclosporine) [cytosol] => ADP [cytosol] + H+ [cytosol] + Pi [cytosol] + AM1A (cyclosporine) [extracellular] | several | - | - | 8361996, 8595701, 3276417, 1788988 Closed in the default model.
efflux of AM1A (cyclosporine) into portal blood | AM1A (cyclosporine) [cytosol] => AM1A (cyclosporine) [extracellular] | several | - | - | 8849485, 1389941, 8361996, 8595701 Closed in the default model.

Subsystem: Drug metabolism